# Cardiolipin Biosynthesis CL(13:0/a-17:0/i-20:0/25:0) (SMP0196910)

Organism: Homo sapiens
Category: Metabolite Pathway / Metabolic

## Summary
Cardiolipin (CL) is an important component of the inner mitochondrial membrane where it constitutes about 20% of the total lipid composition. It is essential for the optimal function of numerous enzymes that are involved in mitochondrial energy metabolism (Wikipedia). Cardiolipin biosynthesis occurs mainly in the mitochondria, but there also exists an alternative synthesis route for CDP-diacylglycerol that takes place in the endoplasmic reticulum. This second route may supplement this pathway. All membrane-localized enzymes are coloured dark green in the image. First, dihydroxyacetone phosphate (or glycerone phosphate) from glycolysis is used by the cytosolic enzyme glycerol-3-phosphate dehydrogenase [NAD(+)] to synthesize sn-glycerol 3-phosphate. Second, the mitochondrial outer membrane enzyme glycerol-3-phosphate acyltransferase esterifies an acyl-group to the sn-1 position of sn-glycerol 3-phosphate to form 1-acyl-sn-glycerol 3-phosphate (lysophosphatidic acid or LPA). Third, the enzyme 1-acyl-sn-glycerol-3-phosphate acyltransferase converts LPA into phosphatidic acid (PA or 1,2-diacyl-sn-glycerol 3-phosphate) by esterifying an acyl-group to the sn-2 position of the glycerol backbone. PA is then transferred to the inner mitochondrial membrane to continue cardiolipin synthesis. Fourth, magnesium-dependent phosphatidate cytidylyltransferase catalyzes the conversion of PA into CDP-diacylglycerol. Fifth, CDP-diacylglycerol--glycerol-3-phosphate 3-phosphatidyltransferase synthesizes phosphatidylglycerophosphate (PGP). Sixth, phosphatidylglycerophosphatase and protein-tyrosine phosphatase dephosphorylates PGP to form phosphatidylglycerol (PG). Last, cardiolipin synthase catalyzes the synthesis of cardiolipin by transferring a phosphatidyl group from a second CDP-diacylglycerol to PG. It requires a divalent metal cation cofactor.

## References
PMID 16678169, PMID 21173190, PMID 22409430, PMID 16460752, PMID 24549054, PMID 7772607, PMID 14702039, PMID 17974005